AGORA2 Helicobacter pylori Hp H 18: genome-scale metabolic model of Helicobacter pylori Hp H 18 (version 2.01)
AGORA2 reconstructs the metabolism of human-associated microbes: drafts from KBase/ModelSEED refined with the DEMETER pipeline (Heinken et al. 2023, PMID 36658342).

The model has 1273 reactions, 1330 metabolites and 583 genes. Metabolites by compartment: cytoplasm 1108, extracellular 111, periplasm 111.
Reactions are grouped by the subsystem they have in other AGORA2 strains.

Subsystems (reactions, genes):
- Transport, periplasmatic: 215, 0
- Glycerophospholipid metabolism: 147, 33
- Exchange/demand reaction: 120, 114
- Fatty acid synthesis: 99, 6
- Nucleotide interconversion: 43, 26
- Cell wall biosynthesis: 34, 27
- Lipopolysaccharide biosynthesis: 31, 21
- Arginine and proline metabolism: 24, 34
- Folate metabolism: 23, 23
- Glycolysis/gluconeogenesis: 22, 21
- Pentose phosphate pathway: 20, 24
- Ubiquinone and other terpenoid-quinone biosynthesis: 18, 0
- Peptide metabolism: 18, 3
- Xenobiotics metabolism: 18, 12
- Valine, leucine, and isoleucine metabolism: 16, 7
- Citric acid cycle: 15, 13
- Glycine, serine, alanine, and threonine metabolism: 15, 26
- NAD metabolism: 15, 13
- Methionine and cysteine metabolism: 14, 15
- Terpenoid backbone biosynthesis: 14, 10
- Tryptophan metabolism: 13, 20
- Lysine metabolism: 13, 16
- Flavonoid, isoflavonoid, and polyphenol metabolism: 13, 10
- Vitamin B12 metabolism: 12, 2
- Vitamin B6 metabolism: 11, 11
- CoA synthesis: 11, 14
- Purine synthesis: 11, 8
- Miscellaneous: 11, 18
- Purine catabolism: 10, 12
- Pyruvate metabolism: 10, 19
- Aminosugar metabolism: 10, 12
- Vitamin B2 metabolism: 10, 11
- Fatty acid oxidation: 9, 7
- Alanine and aspartate metabolism: 9, 13
- Pyrimidine synthesis: 9, 18
- Fructose and mannose metabolism: 9, 14
- Glutathione metabolism: 8, 7
- Phenylalanine metabolism: 8, 13
- Heme synthesis: 8, 11
- Pyrimidine catabolism: 7, 6
- Biotin metabolism: 7, 11
- Respiration: 7, 6
- Propanoate metabolism: 7, 13
- Glutamate metabolism: 7, 11
- Urea cycle: 6, 9
- Thiamine metabolism: 6, 11
- Tyrosine metabolism: 5, 7
- Sulfur metabolism: 5, 9
- Pentose and glucuronate interconversions: 5, 6
- Nucleotide sugar metabolism: 4, 2
- Phenylpropanoid biosynthesis: 4, 2
- Galactose metabolism: 4, 8
- Cholesterol metabolism: 4, 4
- O-glycan degradation: 4, 1
- Vitamin A metabolism: 4, 5
- Beta-alanine metabolism: 3, 9
- N-glycan degradation: 3, 3
- Drug metabolism: 3, 2
- Bile acid metabolism: 3, 1
- Tetrahydrobiopterin metabolism: 3, 2
- Methane metabolism: 3, 2
- Histidine metabolism: 3, 4
- Inositol phosphate metabolism: 3, 4
- ROS detoxification: 3, 7
- Ascorbate and aldarate metabolism: 2, 3
- Zeatin biosynthesis: 2, 4
- Aminobenzoate degradation: 2, 2
- Nucleotide salvage pathway: 2, 3
- Atrazine degradation: 2, 2
- Oxidative phosphorylation: 2, 3
- Squalene and cholesterol synthesis: 2, 3
- tRNA Charging: 2, 3
- Glyoxylate and dicarboxylate metabolism: 2, 1
- Taurine and hypotaurine metabolism: 2, 4
- Histone phosphorylation: 2, 4
- Limonene and pinene degradation: 2, 4
- Unassigned: 2, 1
- Benzoate degradation: 1, 1
- Butanoate metabolism: 1, 2
- Carbon fixation pathways in prokaryotes: 1, 2
- Plant polysaccharide degradation: 1, 1
- Transport, extracellular: 1, 0
- C5-branched dibasic acid metabolism: 1, 2
- Geraniol degradation: 1, 4
- Sphingolipid metabolism: 1, 2
- Naphthalene degradation: 1, 1
- Nitrogen metabolism: 1, 1
- Cyanoamino acid metabolism: 1, 2
- Starch and sucrose metabolism: 1, 1
- Isoquinoline alkaloid biosynthesis: 1, 1
- Selenoamino acid metabolism: 1, 1
- Others: 1, 2
- CoA catabolism: 1, 2
- Bile acid synthesis: 1, 2
- Reactions with no subsystem: 1, 0